ubiquinol-8 biosynthesis (eukaryotic) in Polaromonas sp. EUR3 1.2.1
Subsystem of 1305734.0 (lanl/friendlyNets), a genome-scale metabolic model of Polaromonas sp. EUR3 1.2.1. It holds 3 reactions.
The model file names no subsystems; reactions are grouped by the subsystem or pathway that their identifiers have in BiGG, VMH, KEGG or MetaCyc, so a group may be only a fragment of its pathway.

- NADPH + O2 + H+ + 3-Octaprenyl-4-hydroxybenzoate -> 3,4-dihydroxy-5-all-trans-octaprenylbenzoate + H2O + NADP in the cytosol. RXN-9277 (EC 1.14.13.-), no gene assigned.
- S-Adenosyl-L-methionine + 3,4-dihydroxy-5-all-trans-octaprenylbenzoate -> S-Adenosyl-homocysteine + H+ + 3-(3,7,11,15,19,23-octamethyltetracosa-2,6,10,14,18,22-hexaenyl) -4-hydroxy-5-methoxy-benzoic acid in the cytosol. 3-octaprenyl-4,5-dihydroxybenzoate methyltransferase (EC 2.1.1.114), no gene assigned.
- 3-(3,7,11,15,19,23-octamethyltetracosa-2,6,10,14,18,22-hexaenyl) -4-hydroxy-5-methoxy-benzoic acid + H+ -> CO2 + 2-Octaprenyl-6-methoxyphenol in the cytosol. RXN-9283 (EC 4.1.1.-), no gene assigned.